Citrate cycle (TCA cycle) in Liquorilactobacillus vini JP7.8.9
Subsystem of Lactobacillus vini JP7.8.9 (Tjmoutinho/Lactobacillus), a genome-scale metabolic model of Liquorilactobacillus vini JP7.8.9. It holds 6 reactions and 9 genes.
The model file names no subsystems; reactions are grouped by the subsystem or pathway that their identifiers have in BiGG, VMH, KEGG or MetaCyc, so a group may be only a fragment of its pathway.

1. (S)-malate hydro-lyase (fumarate-forming), EC 4.2.1.2
   L-Malate <-> H2O + Fumarate  (cytosol)
   Genes: 1133851_._3_._peg_._331

2. isocitrate hydro-lyase (cis-aconitate-forming), EC 4.2.1.3
   Isocitrate <-> H2O + cis-Aconitate  (cytosol)
   Genes: 1133851_._3_._peg_._1946 or 1133851_._3_._peg_._2002

3. citrate hydro-lyase (cis-aconitate-forming), EC 4.2.1.3, 4.2.1.4
   Citrate <-> H2O + cis-Aconitate  (cytosol)
   Genes: 1133851_._3_._peg_._1946 or 1133851_._3_._peg_._2002

4. acetyl-CoA:oxaloacetate C-acetyltransferase (thioester-hydrolysing), EC 2.3.3.1, 2.3.3.16, 2.3.3.3
   H2O + Acetyl-CoA + Oxaloacetate -> CoA + H+ + Citrate  (cytosol)
   Genes: 1133851_._3_._peg_._1947 or (1133851_._3_._peg_._2224 or 1133851_._3_._peg_._2225 or 1133851_._3_._peg_._2226)

5. 3-Carboxy-1-hydroxypropyl-ThPP:lipoamde, EC 1.2.4.2
   Lipoamide + 3-Carboxy-1-hydroxypropyl-ThPP <-> TPP + S-Succinyldihydrolipoamide  (cytosol)
   Genes: 1133851_._3_._peg_._490 or 1133851_._3_._peg_._491

6. 2-Oxoglutarate:Thiamin diphosphate 2-oxidoreductase(decarboxylating, EC 1.2.4.2
   2-Oxoglutarate + TPP + H+ -> CO2 + 3-Carboxy-1-hydroxypropyl-ThPP  (cytosol)
   Genes: 1133851_._3_._peg_._490 or 1133851_._3_._peg_._491